A KEGG organism pathway
Organism: Rickettsia prowazekii Dachau (Prokaryotes > Bacteria > Alphaproteobacteria > Rickettsia)
Genes are placed on KEGG's reference pathway by orthology. The organism may not use every step.

[Reaction sequence 1 (genes listed for only part of it)]
1. D-Ribulose 5-phosphate => D-Arabinose 5-phosphate. D-Arabinose 5-phosphate <=> D-Ribulose 5-phosphate (R01530, EC 5.3.1.13). Catalysed by arabinose-5-phosphate isomerase: MA3_02455.
2. D-Arabinose 5-phosphate => 3-Deoxy-D-manno-octulosonate 8-phosphate. 3-Deoxy-D-manno-octulosonate 8-phosphate + Orthophosphate <=> Phosphoenolpyruvate + D-Arabinose 5-phosphate + H2O (R03254, EC 2.5.1.55). Catalysed by 2-dehydro-3-deoxyphosphooctonate aldolase (KDO 8-P synthase): MA3_00300.
3. 3-Deoxy-D-manno-octulosonate 8-phosphate => 3-Deoxy-D-manno-octulosonate. Reaction R03350. No gene is listed for this step.
4. 3-Deoxy-D-manno-octulosonate => CMP-3-deoxy-D-manno-octulosonate. CTP + 3-Deoxy-D-manno-octulosonate <=> Diphosphate + CMP-3-deoxy-D-manno-octulosonate (R03351, EC 2.7.7.38). Catalysed by 3-deoxy-manno-octulosonate cytidylyltransferase (CMP-KDO synthetase): MA3_01870.

[Further reactions]
  N-Acetyl-alpha-D-glucosamine 1-phosphate => UDP-N-acetyl-alpha-D-glucosamine. UTP + N-Acetyl-alpha-D-glucosamine 1-phosphate <=> Diphosphate + UDP-N-acetyl-alpha-D-glucosamine (R00416, EC 2.7.7.23). Catalysed by UDP-N-acetylglucosamine pyrophosphorylase: MA3_02230.
  UDP-N-acetyl-alpha-D-glucosamine => UDP-N-acetyl-3-(1-carboxyvinyl)-D-glucosamine. Phosphoenolpyruvate + UDP-N-acetyl-alpha-D-glucosamine <=> UDP-N-acetyl-3-(1-carboxyvinyl)-D-glucosamine + Orthophosphate (R00660, EC 2.5.1.7). Catalysed by UDP-N-acetylglucosamine 1-carboxyvinyltransferase: MA3_02815.
  UDP-N-acetyl-3-(1-carboxyvinyl)-D-glucosamine => UDP-N-acetylmuramate. UDP-N-acetylmuramate + NAD+ <=> UDP-N-acetyl-3-(1-carboxyvinyl)-D-glucosamine + NADH + H+ (R03191, EC 1.3.1.98). Catalysed by UDP-N-acetylmuramate dehydrogenase: murB (MA3_01220).
  UDP-N-acetyl-3-(1-carboxyvinyl)-D-glucosamine => UDP-N-acetylmuramate. UDP-N-acetylmuramate + NADP+ <=> UDP-N-acetyl-3-(1-carboxyvinyl)-D-glucosamine + NADPH + H+ (R03192, EC 1.3.1.98). Catalysed by UDP-N-acetylmuramate dehydrogenase: murB.
  D-Mannose 6-phosphate <=> D-Mannose 1-phosphate (R01818, EC 5.4.2.8). Catalysed by phosphomannomutase: MA3_02475.
  dTDP-4-dehydro-beta-L-rhamnose => dTDP-L-rhamnose. dTDP-L-rhamnose + NADP+ <=> dTDP-4-dehydro-beta-L-rhamnose + NADPH + H+ (R02777, EC 1.1.1.133). Catalysed by dTDP-4-dehydrorhamnose reductase: MA3_01630.
  UDP-2-acetamido-2,6-dideoxy-beta-L-talose <=> UDP-N-acetyl-beta-L-fucosamine (R10676, EC 5.1.3.28). Catalysed by UDP-N-acetyl-L-fucosamine synthase: MA3_01640.
  UDP-glucose => UDP-glucuronate. UDP-glucose + H2O + 2 NAD+ <=> UDP-glucuronate + 2 NADH + 2 H+ (R00286, EC 1.1.1.22). Catalysed by UDPglucose 6-dehydrogenase: MA3_03815.
  UDP-N-acetyl-alpha-D-glucosamine <=> UDP-N-acetyl-D-mannosamine (R00420, EC 5.1.3.14). Catalysed by UDP-N-acetylglucosamine 2-epimerase (non-hydrolysing): MA3_01640.
  UDP-glucose <=> UDP-alpha-D-galactose (R00291, EC 5.1.3.2). Catalysed by UDP-glucose 4-epimerase: MA3_01635.

The pathway described above: Biosynthesis of nucleotide sugars - Rickettsia prowazekii Dachau
KEGG pathway rpz01250
Class: Pathway map
